Brevundimonas-naejangsanensis (paromita98/RECONSTRUCTION-OF-GENOME-SCALE-METABOLIC-MODEL): acetoacetate degradation (to acetyl CoA)
Organism: Brevundimonas naejangsanensis
3 reactions and 8 genes.

1. Acetyl-CoA:acetyl-CoA C-acetyltransferase, EC 2.3.1.9
   2 Acetyl-CoA <-> CoA + Acetoacetyl-CoA  (cytosol)
   Genes: NZ_CP032707_1_1318063_1319265 or NZ_CP032707_1_193219_192020 or NZ_CP032707_1_2505423_2504272 or NZ_CP032707_1_649706_648540 or NZ_CP032707_1_850440_851642
   KEGG R00238; MetaNetX MNXR95194

2. Butanoyl-CoA:acetoacetate CoA-transferase, EC 2.8.3.9
   Acetoacetate + Butyryl-CoA <-> Acetoacetyl-CoA + Butyrate  (cytosol)
   Genes: NZ_CP032707_1_1317355_1317981 or NZ_CP032707_1_1968289_1967666
   KEGG R01365; MetaNetX MNXR106951

3. butanoyl-CoA:acetyl-CoA C-butanoyltransferase, EC 2.3.1.9, 2.3.1.16
   Acetyl-CoA + Butyryl-CoA <-> CoA + 3-Oxohexanoyl-CoA  (cytosol)
   Genes: NZ_CP032707_1_1318063_1319265 or NZ_CP032707_1_649730_648540
   KEGG R01177; MetaNetX MNXR95196

Genes: NZ_CP032707_1_1318063_1319265, NZ_CP032707_1_193219_192020, NZ_CP032707_1_2505423_2504272, NZ_CP032707_1_649706_648540, NZ_CP032707_1_850440_851642, NZ_CP032707_1_649730_648540, NZ_CP032707_1_1317355_1317981, NZ_CP032707_1_1968289_1967666